A KEGG organism pathway
Organism: Cedecea neteri ND14a (Prokaryotes > Bacteria > Enterobacteria > Cedecea)
Projected from a reference pathway through KEGG orthologs, so not all of it need apply to this organism.

Reactions:
  3-Chloro-2-methyldienelactone => 3-Chloro-2-methylmaleylacetate. 3-Chloro-2-methyldienelactone + H2O <=> 3-Chloro-2-methylmaleylacetate (R09220, EC 3.1.1.45). Catalysed by carboxymethylenebutenolidase: LH86_06140.
  2-Chloro-5-methyl-cis-dienelactone => 2-Chloro-5-methylmaleylacetate. 2-Chloro-5-methyl-cis-dienelactone + H2O <=> 2-Chloro-5-methylmaleylacetate (R09222, EC 3.1.1.45). Catalysed by carboxymethylenebutenolidase: LH86_06140.

This pathway is Toluene degradation - Cedecea neteri ND14a.
KEGG pathway cen00623
Class: Metabolism > Xenobiotics biodegradation and metabolism
